AGORA2 Burkholderia cenocepacia HI2424: Lysine metabolism
Organism: Burkholderia cenocepacia HI2424
24 reactions and 48 genes.

- N2-Acetyl-L-aminoadipyl-delta-phosphate + Nicotinamide adenine dinucleotide phosphate - reduced => N2-Acetyl-L-aminoadipate semialdehyde + Nicotinamide adenine dinucleotide phosphate + hydrogenphosphate in the cytosol. Lysine biosynthesis AAA pathway 2/AcetylCoA to Lysine, encoded by WP_012338485.1 or BCEN2424_RS19600. MetaNetX MNXR22677.
- N2-Acetyl-L-aminoadipate semialdehyde + L-glutamate <=> N2-Acetyl-L-lysine + 2-Oxoglutarate in the cytosol. Lysine biosynthesis AAA pathway 2/AcetylCoA to Lysine, encoded by WP_011546002.1. MetaNetX MNXR37658.
- L-2-aminoadipate(1-) + 2-Oxoglutarate <=> 2-oxoadipate(2-) + L-glutamate in the cytosol. 2-Aminoadipate Transaminase, Irreversible (EC 2.6.1.39), encoded by BCEN2424_RS11760. MetaNetX MNXR30562.
- 2-Oxoglutarate + N6-Acetyl-LL-2,6-diaminoheptanedioate <=> N Acetyl L 2 amino 6 oxopimelate + L-glutamate in the cytosol. Acetyl-L,L-diaminopimelate aminotransferase (EC 2.6.1.-), encoded by 331272.8.6848.peg. MetaNetX MNXR36038.
- 2-Oxoglutarate + N6-Acetyl-L-lysine <=> 6-Acetamido-2-oxohexanoate + L-glutamate in the cytosol. N6-Acetyl-L-lysine:2-oxoglutarate aminotransferase, encoded by WP_011546002.1.
- Water + Nicotinamide adenine dinucleotide + L-saccharopinate(1-) <=> L-allysine + L-glutamate + proton + Nicotinamide adenine dinucleotide - reduced in the cytosol. N6-(L-1,3-Dicarboxypropyl)-L-lysine:NAD+ oxidoreductase, encoded by WP_011548639.1 or WP_006481527.1 or WP_011549228.1. MetaNetX MNXR70279.
- 2-Oxoglutarate + N-Succinyl-LL-2,6-diaminoheptanedioate <=> L-glutamate + N-Succinyl-2-L-amino-6-oxoheptanedioate in the cytosol. succinyldiaminopimelate transaminase (EC 2.6.1.17), encoded by 331272.8.2065_9.peg. MetaNetX MNXR32377.
- Water + Lysopine + Nicotinamide adenine dinucleotide phosphate <=> proton + L-lysine + Nicotinamide adenine dinucleotide phosphate - reduced + Pyruvate in the cytosol. N2-(D-1-carboxylethyl)-L-lysine:NADP+ oxidoreductase (L-lysine-forming), encoded by BCEN2424_RS03625 or WP_011544626.1.
- L-lysine <=> (3S)-3,6-Diaminohexanoate in the cytosol. Lysine 2,3-aminomutase (EC 5.4.3.2), encoded by WP_011548691.1 or BCEN2424_RS28510. MetaNetX MNXR3345.
- proton + L-lysine => 1,5-Diaminopentane + Carbon dioxide in the cytosol. lysine decarboxylase (EC 4.1.1.18), encoded by BCEN2424_RS19880 or WP_041489406.1 or BCEN2424_RS12160. MetaNetX MNXR3346.
- Water + L-lysine + O2 => L-allysine + Hydrogen peroxide + Ammonium in the cytosol. L-lysine:oxygen 6-oxidoreductase (deaminating), encoded by BCEN2424_RS20525 or WP_011547923.1 or WP_011549832.1.
- L-lysine <=> D-lysine in the cytosol. Lysine racemase, encoded by BCEN2424_RS09435.
- D-lysine <=> 2,5-Diaminohexanoate in the cytosol. D-2,6-Diaminohexanoic acid 5,6-aminomutase, encoded by WP_011544821.1.
- L-Aspartate 4-semialdehyde + Pyruvate <=> 4-hydroxy-tetrahydrodipicolinate + Water + proton in the cytosol. 4-hydroxy-tetrahydrodipicolinate synthase, encoded by 331272.8.2133.peg or 331272.8.3316.peg or 331272.8.5749.peg or 331272.8.6270.peg or 331272.8.6415.peg or 331272.8.6443.peg.
- 4-hydroxy-tetrahydrodipicolinate + proton + Nicotinamide adenine dinucleotide - reduced <=> Water + Nicotinamide adenine dinucleotide + 2,3,4,5-Tetrahydrodipicolinate in the cytosol. 4-hydroxy-tetrahydrodipicolinate reductase, encoded by 331272.8.4937.peg or 331272.8.647.peg.
- Nicotinamide adenine dinucleotide + 2,3,4,5-Tetrahydrodipicolinate <=> 2,3-Dihydrodipicolinate + proton + Nicotinamide adenine dinucleotide - reduced in the cytosol. 2,3,4,5-Tetrahydrodipicolinate:NAD+ oxidoreductase, encoded by WP_011547343.1.
- 2,3-Dihydrodipicolinate + proton + Nicotinamide adenine dinucleotide phosphate - reduced => Nicotinamide adenine dinucleotide phosphate + 2,3,4,5-Tetrahydrodipicolinate in the cytosol. dihydrodipicolinate reductase (NADPH) (EC 1.3.1.26), encoded by WP_011547343.1. MetaNetX MNXR1556.
- Water + Succinyl-CoA + 2,3,4,5-Tetrahydrodipicolinate => Coenzyme A + N-Succinyl-2-L-amino-6-oxoheptanedioate in the cytosol. tetrahydrodipicolinate succinylase (EC 2.3.1.117), encoded by 331272.8.2066.peg. MetaNetX MNXR5036.
- Water + N6-Acetyl-LL-2,6-diaminoheptanedioate <=> LL-2,6-Diaminoheptanedioate + Acetate in the cytosol. N-acetyl-L,L-diaminopimelate deacetylase (EC 3.5.1.47), encoded by 331272.8.3172_17.peg or 331272.8.5734_17.peg. MetaNetX MNXR6536.
- LL-2,6-Diaminoheptanedioate <=> meso-2,6-Diaminoheptanedioate in the cytosol. diaminopimelate epimerase (EC 5.1.1.7), encoded by BCEN2424_RS15410 or WP_011548839.1 or WP_041489264.1 or BCEN2424_RS27675. MetaNetX MNXR1432.
- meso-2,6-Diaminoheptanedioate + proton => Carbon dioxide + L-lysine in the cytosol. diaminopimelate decarboxylase (EC 4.1.1.20), encoded by 331272.8.1300_22.peg or 331272.8.2844_22.peg or 331272.8.3529_22.peg or 331272.8.3731_22.peg or 331272.8.3797_21.peg or 331272.8.4034_21.peg or 331272.8.5406_21.peg or 331272.8.5416_22.peg or 331272.8.6175_22.peg. MetaNetX MNXR1430.
- S-Adenosyl-L-methionine + Peptidyl-L-lysine => Protein N6-Methyl-L-Lysine + S-Adenosyl-L-homocysteine in the cytosol. HMR 6975 (EC 2.1.1.43), encoded by BCEN2424_RS05155. Rhea 51739; KEGG R03875.
- Protein N6-Methyl-L-Lysine + S-Adenosyl-L-methionine => Protein N6,N6-dimethyl-L-lysine + S-Adenosyl-L-homocysteine in the cytosol. S-Adenosyl-L-Methionine:Cytochrome-C-L-Lysine N6-Methyltransferase (EC 2.1.1.43), encoded by BCEN2424_RS05155. Rhea 54199; KEGG R04866.
- Water + N-Succinyl-LL-2,6-diaminoheptanedioate => LL-2,6-Diaminoheptanedioate + Succinate in the cytosol. succinyl-diaminopimelate desuccinylase (EC 3.5.1.18), encoded by 331272.8.2068.peg. MetaNetX MNXR4792.

Genes: 331272.8.4937.peg, 331272.8.647.peg, 331272.8.2133.peg, 331272.8.3316.peg, 331272.8.5749.peg, 331272.8.6270.peg, 331272.8.6415.peg, 331272.8.6443.peg, BCEN2424_RS11760, WP_012338485.1, BCEN2424_RS19600, WP_011546002.1, 331272.8.6848.peg, BCEN2424_RS03625, WP_011544626.1, WP_011544821.1, 331272.8.3172_17.peg, 331272.8.5734_17.peg, 331272.8.1300_22.peg, 331272.8.2844_22.peg, 331272.8.3529_22.peg, 331272.8.3731_22.peg, 331272.8.3797_21.peg, 331272.8.4034_21.peg, 331272.8.5406_21.peg, 331272.8.5416_22.peg, 331272.8.6175_22.peg, BCEN2424_RS15410, WP_011548839.1, WP_041489264.1, BCEN2424_RS27675, WP_011547343.1, BCEN2424_RS05155, WP_011548691.1, BCEN2424_RS28510, BCEN2424_RS19880, WP_041489406.1, BCEN2424_RS12160, BCEN2424_RS20525, WP_011547923.1, WP_011549832.1, BCEN2424_RS09435, WP_011548639.1, WP_006481527.1, WP_011549228.1, 331272.8.2068.peg, 331272.8.2065_9.peg, 331272.8.2066.peg